A KEGG organism pathway
Organism: Mobiluncus curtisii (Prokaryotes > Bacteria > Actinomycetota > Mobiluncus)
Projected from a reference pathway through KEGG orthologs, so not all of it need apply to this organism.

[Reaction sequence 1]
Step 1: Pyruvate => (S)-2-Acetolactate. (S)-2-Acetolactate + CO2 <=> 2 Pyruvate (R00226, EC 2.2.1.6). Catalysed by acetolactate synthase I/II/III large subunit: ilvB (HMPREF0573_11478); acetolactate synthase I/III small subunit: ilvN (HMPREF0573_11479).
Step 2: (S)-2-Acetolactate <=> 3-Hydroxy-3-methyl-2-oxobutanoic acid (R05071, EC 1.1.1.86). Catalysed by ketol-acid reductoisomerase: ilvC (HMPREF0573_11480).
Step 3: 3-Hydroxy-3-methyl-2-oxobutanoic acid => (R)-2,3-Dihydroxy-3-methylbutanoate. (R)-2,3-Dihydroxy-3-methylbutanoate + NADP+ <=> 3-Hydroxy-3-methyl-2-oxobutanoic acid + NADPH + H+ (R04440, EC 1.1.1.86). Catalysed by ketol-acid reductoisomerase: ilvC.
* Alternative to steps 2-3: (S)-2-Acetolactate => (R)-2,3-Dihydroxy-3-methylbutanoate. (R)-2,3-Dihydroxy-3-methylbutanoate + NADP+ <=> (S)-2-Acetolactate + NADPH + H+ (R04439, EC 1.1.1.86). Catalysed by ketol-acid reductoisomerase: ilvC.
Step 4: (R)-2,3-Dihydroxy-3-methylbutanoate => 3-Methyl-2-oxobutanoic acid. (R)-2,3-Dihydroxy-3-methylbutanoate <=> 3-Methyl-2-oxobutanoic acid + H2O (R04441, EC 4.2.1.9). Catalysed by dihydroxy-acid dehydratase: ilvD (HMPREF0573_11178).
Step 5: 3-Methyl-2-oxobutanoic acid <=> L-Valine. L-Valine + 2-Oxoglutarate <=> 3-Methyl-2-oxobutanoic acid + L-Glutamate (R01214, EC 2.6.1.42). Catalysed by branched-chain amino acid aminotransferase: ilvE (HMPREF0573_11483).
Step 6: New starting compound: 2-Oxobutanoate => (S)-2-Aceto-2-hydroxybutanoate. Pyruvate + 2-Oxobutanoate <=> (S)-2-Aceto-2-hydroxybutanoate + CO2 (R08648, EC 2.2.1.6). Catalysed by acetolactate synthase I/II/III large subunit: ilvB; acetolactate synthase I/III small subunit: ilvN.
Step 7: (S)-2-Aceto-2-hydroxybutanoate <=> (R)-3-Hydroxy-3-methyl-2-oxopentanoate (R05069, EC 1.1.1.86). Catalysed by ketol-acid reductoisomerase: ilvC.
Step 8: (R)-3-Hydroxy-3-methyl-2-oxopentanoate => (R)-2,3-Dihydroxy-3-methylpentanoate. (R)-2,3-Dihydroxy-3-methylpentanoate + NADP+ <=> (R)-3-Hydroxy-3-methyl-2-oxopentanoate + NADPH + H+ (R05068, EC 1.1.1.86). Catalysed by ketol-acid reductoisomerase: ilvC.
Step 9: (R)-2,3-Dihydroxy-3-methylpentanoate => (S)-3-Methyl-2-oxopentanoic acid. (R)-2,3-Dihydroxy-3-methylpentanoate <=> (S)-3-Methyl-2-oxopentanoic acid + H2O (R05070, EC 4.2.1.9). Catalysed by dihydroxy-acid dehydratase: ilvD.
Step 10: (S)-3-Methyl-2-oxopentanoic acid <=> L-Isoleucine. L-Isoleucine + 2-Oxoglutarate <=> (S)-3-Methyl-2-oxopentanoic acid + L-Glutamate (R02199, EC 2.6.1.42). Catalysed by branched-chain amino acid aminotransferase: ilvE.

[Reaction sequence 2]
Step 1: Oxaloacetate + Acetyl-CoA => Citrate. Citrate + CoA <=> Acetyl-CoA + H2O + Oxaloacetate (R00351, EC 2.3.3.1). Catalysed by citrate synthase: gltA (HMPREF0573_10956).
Step 2: Citrate => Isocitrate. Citrate <=> cis-Aconitate + H2O (R01325, EC 4.2.1.3). Catalysed by aconitate hydratase: acnA (HMPREF0573_11770). Then: Isocitrate <=> cis-Aconitate + H2O (R01900, EC 4.2.1.3). Catalysed by aconitate hydratase: acnA. Alternatively: Citrate <=> Isocitrate (R01324, EC 4.2.1.3). Catalysed by aconitate hydratase: acnA.
Step 3: Isocitrate => 2-Oxoglutarate. Isocitrate + NADP+ <=> Oxalosuccinate + NADPH + H+ (R01899, EC 1.1.1.42). Catalysed by isocitrate dehydrogenase: HMPREF0573_10107. Then: Oxalosuccinate <=> 2-Oxoglutarate + CO2 (R00268, EC 1.1.1.42). Catalysed by isocitrate dehydrogenase: HMPREF0573_10107. Alternatively: Isocitrate + NADP+ <=> 2-Oxoglutarate + CO2 + NADPH + H+ (R00267, EC 1.1.1.42). Catalysed by isocitrate dehydrogenase: HMPREF0573_10107.

[Reaction sequence 3]
Step 1: L-Glutamate => N-Acetyl-L-glutamate. Acetyl-CoA + L-Glutamate <=> CoA + N-Acetyl-L-glutamate (R00259, EC 2.3.1.1). Catalysed by glutamate N-acetyltransferase / amino-acid N-acetyltransferase: argJ (HMPREF0573_10026).
Step 2: N-Acetyl-L-glutamate => N-Acetyl-L-glutamate 5-phosphate. ATP + N-Acetyl-L-glutamate <=> ADP + N-Acetyl-L-glutamate 5-phosphate (R02649, EC 2.7.2.8). Catalysed by acetylglutamate kinase: argB (HMPREF0573_10025).
Step 3: N-Acetyl-L-glutamate 5-phosphate => N-Acetyl-L-glutamate 5-semialdehyde. N-Acetyl-L-glutamate 5-semialdehyde + Orthophosphate + NADP+ <=> N-Acetyl-L-glutamate 5-phosphate + NADPH + H+ (R03443, EC 1.2.1.38). Catalysed by N-acetyl-gamma-glutamyl-phosphate reductase: argC (HMPREF0573_10028).
Step 4: N-Acetyl-L-glutamate 5-semialdehyde => N-Acetylornithine. N-Acetylornithine + 2-Oxoglutarate <=> N-Acetyl-L-glutamate 5-semialdehyde + L-Glutamate (R02283, EC 2.6.1.11). Catalysed by acetylornithine/N-succinyldiaminopimelate aminotransferase: argD (HMPREF0573_10024).
Step 5: N-Acetylornithine => L-Ornithine. N-Acetylornithine + L-Glutamate <=> L-Ornithine + N-Acetyl-L-glutamate (R02282, EC 2.3.1.35). Catalysed by glutamate N-acetyltransferase / amino-acid N-acetyltransferase: argJ.

[Reaction sequence 4]
Step 1: 3-Methyl-2-oxobutanoic acid + Acetyl-CoA => alpha-Isopropylmalate. alpha-Isopropylmalate + CoA <=> Acetyl-CoA + 3-Methyl-2-oxobutanoic acid + H2O (R01213, EC 2.3.3.13). Catalysed by 2-isopropylmalate synthase: HMPREF0573_11487, leuA (HMPREF0573_11491).
Step 2: alpha-Isopropylmalate => (2R,3S)-3-Isopropylmalate. alpha-Isopropylmalate <=> 2-Isopropylmaleate + H2O (R03968, EC 4.2.1.33). Catalysed by 3-isopropylmalate/(R)-2-methylmalate dehydratase large subunit: leuC (HMPREF0573_11189); 3-isopropylmalate/(R)-2-methylmalate dehydratase small subunit: leuD (HMPREF0573_11190). Then: (2R,3S)-3-Isopropylmalate <=> 2-Isopropylmaleate + H2O (R04001, EC 4.2.1.33). Catalysed by 3-isopropylmalate/(R)-2-methylmalate dehydratase large subunit: leuC; 3-isopropylmalate/(R)-2-methylmalate dehydratase small subunit: leuD.
Step 3: (2R,3S)-3-Isopropylmalate => 4-Methyl-2-oxopentanoate. (2R,3S)-3-Isopropylmalate + NAD+ <=> (2S)-2-Isopropyl-3-oxosuccinate + NADH + H+ (R04426, EC 1.1.1.85). Catalysed by 3-isopropylmalate dehydrogenase: HMPREF0573_11482. Then: 4-Methyl-2-oxopentanoate + CO2 <=> (2S)-2-Isopropyl-3-oxosuccinate (R01652). Non-enzymatic.

[Reaction sequence 5 (genes listed for only part of it)]
Step 1: Pyruvate + Thiamin diphosphate => 2-(alpha-Hydroxyethyl)thiamine diphosphate. Pyruvate + Thiamin diphosphate <=> 2-(alpha-Hydroxyethyl)thiamine diphosphate + CO2 (R00014, EC 2.2.1.6). Catalysed by acetolactate synthase I/II/III large subunit: ilvB; acetolactate synthase I/III small subunit: ilvN.
Step 2: 2-(alpha-Hydroxyethyl)thiamine diphosphate + Enzyme N6-(lipoyl)lysine => [Dihydrolipoyllysine-residue acetyltransferase] S-acetyldihydrolipoyllysine + Thiamin diphosphate. Reaction R03270. No gene is listed for this step.
Step 3: [Dihydrolipoyllysine-residue acetyltransferase] S-acetyldihydrolipoyllysine => Acetyl-CoA + Enzyme N6-(dihydrolipoyl)lysine. Reaction R02569. No gene is listed for this step.
* Alternative to steps 1-3: Pyruvate => Acetyl-CoA. Pyruvate + CoA + NAD+ <=> Acetyl-CoA + CO2 + NADH + H+ (R00209, EC 1.2.1.104). Catalysed by dihydrolipoyl dehydrogenase: lpdA (HMPREF0573_11606). Alternatively: 2 Reduced ferredoxin + Acetyl-CoA + CO2 + 2 H+ <=> 2 Oxidized ferredoxin + Pyruvate + CoA (R01196, EC 1.2.7.1). Catalysed by pyruvate ferredoxin oxidoreductase alpha subunit: HMPREF0573_10719; pyruvate ferredoxin oxidoreductase beta subunit: HMPREF0573_10720; pyruvate ferredoxin oxidoreductase gamma subunit: HMPREF0573_10718; pyruvate-ferredoxin/flavodoxin oxidoreductase: HMPREF0573_11133. Alternatively: Pyruvate + CoA + Oxidized flavodoxin <=> Acetyl-CoA + CO2 + Reduced flavodoxin (R10866, EC 1.2.8.1). Catalysed by pyruvate-ferredoxin/flavodoxin oxidoreductase: HMPREF0573_11133.
Step 4: Enzyme N6-(dihydrolipoyl)lysine => Enzyme N6-(lipoyl)lysine. Enzyme N6-(dihydrolipoyl)lysine + NAD+ <=> Enzyme N6-(lipoyl)lysine + NADH + H+ (R07618, EC 1.8.1.4). Catalysed by dihydrolipoyl dehydrogenase: lpdA.

[Reaction sequence 6 (genes listed for only part of it)]
Step 1: Pyruvate => (R)-2-Methylmalate. Reaction R07399. No gene is listed for this step.
Step 2: (R)-2-Methylmalate => 2-Methylmaleate. (R)-2-Methylmalate <=> 2-Methylmaleate + H2O (R03896, EC 4.2.1.35). Catalysed by 3-isopropylmalate/(R)-2-methylmalate dehydratase large subunit: leuC; 3-isopropylmalate/(R)-2-methylmalate dehydratase small subunit: leuD.
Step 3: 2-Methylmaleate => D-erythro-3-Methylmalate. 2-Methylmaleate + H2O <=> D-erythro-3-Methylmalate (R03898, EC 4.2.1.35). Catalysed by 3-isopropylmalate/(R)-2-methylmalate dehydratase large subunit: leuC; 3-isopropylmalate/(R)-2-methylmalate dehydratase small subunit: leuD.
Step 4: D-erythro-3-Methylmalate => 2-Oxobutanoate. 2-Oxobutanoate + CO2 + NADH + H+ <=> D-erythro-3-Methylmalate + NAD+ (R00994, EC 1.1.1.85). Catalysed by 3-isopropylmalate dehydrogenase: HMPREF0573_11482.

[Further reactions]
* L-Aspartate => 4-Phospho-L-aspartate. ATP + L-Aspartate <=> ADP + 4-Phospho-L-aspartate (R00480, EC 2.7.2.4). Catalysed by aspartate kinase: HMPREF0573_10651.
* 4-Phospho-L-aspartate => L-Aspartate 4-semialdehyde. L-Aspartate 4-semialdehyde + Orthophosphate + NADP+ <=> 4-Phospho-L-aspartate + NADPH + H+ (R02291, EC 1.2.1.11). Catalysed by aspartate-semialdehyde dehydrogenase: asd (HMPREF0573_10650).
* Links 2-Oxoglutarate + L-Phenylalanine and L-Glutamate + Phenylpyruvate. L-Phenylalanine + 2-Oxoglutarate <=> Phenylpyruvate + L-Glutamate (R00694, EC 2.6.1.1). Catalysed by aspartate aminotransferase: HMPREF0573_11145.
* Links 2-Oxoglutarate + L-Tyrosine and L-Glutamate + 3-(4-Hydroxyphenyl)pyruvate. L-Tyrosine + 2-Oxoglutarate <=> 3-(4-Hydroxyphenyl)pyruvate + L-Glutamate (R00734, EC 2.6.1.1). Catalysed by aspartate aminotransferase: HMPREF0573_11145.
* 2-Oxoglutarate => Succinyl-CoA. 2-Oxoglutarate + CoA + NAD+ <=> Succinyl-CoA + CO2 + NADH + H+ (R08549, EC 1.2.1.105). Catalysed by dihydrolipoyl dehydrogenase: lpdA; multifunctional 2-oxoglutarate metabolism enzyme: sucA (HMPREF0573_10393).
* 2-Oxoadipate => Glutaryl-CoA. 2-Oxoadipate + CoA + NAD+ <=> Glutaryl-CoA + CO2 + NADH + H+ (R01933, EC 1.2.1.-). Catalysed by dihydrolipoyl dehydrogenase: lpdA.
* 2-Oxoadipate <=> L-2-Aminoadipate. L-2-Aminoadipate + 2-Oxoglutarate <=> 2-Oxoadipate + L-Glutamate (R01939, EC 2.6.1.39). Catalysed by 2-aminoadipate transaminase: HMPREF0573_10699.
* 3-Methyl-2-oxobutanoic acid => 2-Methylpropanoyl-CoA. 3-Methyl-2-oxobutanoic acid + CoA + NAD+ <=> 2-Methylpropanoyl-CoA + CO2 + NADH + H+ (R01210, EC 1.2.1.25). Catalysed by dihydrolipoyl dehydrogenase: lpdA.
* 2-Oxobutanoate => Propanoyl-CoA. 2 Oxidized ferredoxin + 2-Oxobutanoate + CoA <=> 2 Reduced ferredoxin + Propanoyl-CoA + CO2 + 2 H+ (R01199, EC 1.2.7.1). Catalysed by pyruvate ferredoxin oxidoreductase alpha subunit: HMPREF0573_10719; pyruvate ferredoxin oxidoreductase beta subunit: HMPREF0573_10720; pyruvate ferredoxin oxidoreductase gamma subunit: HMPREF0573_10718.
* 2-Oxobutanoate <=> (S)-2-Aminobutanoate. (S)-2-Aminobutanoate + 2-Oxoglutarate <=> 2-Oxobutanoate + L-Glutamate (R10991, EC 2.6.1.42). Catalysed by branched-chain amino acid aminotransferase: ilvE.
* (S)-3-Methyl-2-oxopentanoic acid => (S)-2-Methylbutanoyl-CoA. (S)-3-Methyl-2-oxopentanoic acid + CoA + NAD+ <=> (S)-2-Methylbutanoyl-CoA + CO2 + NADH + H+ (R03171, EC 1.2.1.25). Catalysed by dihydrolipoyl dehydrogenase: lpdA.
* Oxaloacetate <=> L-Aspartate. L-Aspartate + 2-Oxoglutarate <=> Oxaloacetate + L-Glutamate (R00355, EC 2.6.1.1). Catalysed by aspartate aminotransferase: HMPREF0573_11145.
* alpha-Isopropylmalate => (2R,3S)-3-Isopropylmalate. (2R,3S)-3-Isopropylmalate <=> alpha-Isopropylmalate (R10170, EC 4.2.1.33). Catalysed by 3-isopropylmalate/(R)-2-methylmalate dehydratase large subunit: leuC; 3-isopropylmalate/(R)-2-methylmalate dehydratase small subunit: leuD.
* (2R,3S)-3-Isopropylmalate => 4-Methyl-2-oxopentanoate. (2R,3S)-3-Isopropylmalate + NAD+ <=> 4-Methyl-2-oxopentanoate + CO2 + NADH + H+ (R10052, EC 1.1.1.85). Catalysed by 3-isopropylmalate dehydrogenase: HMPREF0573_11482.
* 4-Methyl-2-oxopentanoate <=> L-Leucine. L-Leucine + 2-Oxoglutarate <=> 4-Methyl-2-oxopentanoate + L-Glutamate (R01090, EC 2.6.1.42). Catalysed by branched-chain amino acid aminotransferase: ilvE.
* 4-Methyl-2-oxopentanoate => 3-Methylbutanoyl-CoA. 4-Methyl-2-oxopentanoate + CoA + NAD+ <=> 3-Methylbutanoyl-CoA + CO2 + NADH + H+ (R01651, EC 1.2.1.25). Catalysed by dihydrolipoyl dehydrogenase: lpdA.
* L-Alanine <=> Pyruvate. L-Alanine + Glyoxylate <=> Pyruvate + Glycine (R00369, EC 2.6.1.-). Catalysed by 2-aminoadipate transaminase: HMPREF0573_10699.
* 2-(2'-Methylthio)ethylmalic acid <=> 3-(2'-Methylthio)ethylmalic acid (R08620, EC 4.2.1.170). Catalysed by 3-isopropylmalate/(R)-2-methylmalate dehydratase large subunit: leuC.
* Links 2-Oxo-5-methylthiopentanoic acid and Homomethionine. 2-Oxo-5-methylthiopentanoic acid + L-Amino acid <=> Homomethionine + 2-Oxo acid (R08622, EC 2.6.1.-). Catalysed by branched-chain amino acid aminotransferase: ilvE.
* 2-(3'-Methylthio)propylmalic acid <=> 3-(3'-Methylthio)propylmalic acid (R08624, EC 4.2.1.170). Catalysed by 3-isopropylmalate/(R)-2-methylmalate dehydratase large subunit: leuC.
* Links 2-Oxo-6-methylthiohexanoic acid and Dihomomethionine. 2-Oxo-6-methylthiohexanoic acid + L-Amino acid <=> Dihomomethionine + 2-Oxo acid (R08626, EC 2.6.1.-). Catalysed by branched-chain amino acid aminotransferase: ilvE.
* 2-(4'-Methylthio)butylmalic acid <=> 3-(4'-Methylthio)butylmalic acid (R08628, EC 4.2.1.170). Catalysed by 3-isopropylmalate/(R)-2-methylmalate dehydratase large subunit: leuC.
* 2-(5'-Methylthio)pentylmalic acid <=> 3-(5'-Methylthio)pentylmalic acid (R08634, EC 4.2.1.170). Catalysed by 3-isopropylmalate/(R)-2-methylmalate dehydratase large subunit: leuC.
* 2-(6'-Methylthio)hexylmalic acid <=> 3-(6'-Methylthio)hexylmalic acid (R08641, EC 4.2.1.170). Catalysed by 3-isopropylmalate/(R)-2-methylmalate dehydratase large subunit: leuC.
* 2-(7'-Methylthio)heptylmalic acid <=> 3-(7'-Methylthio)heptylmalic acid (R08645, EC 4.2.1.170). Catalysed by 3-isopropylmalate/(R)-2-methylmalate dehydratase large subunit: leuC.

Name of this pathway: 2-Oxocarboxylic acid metabolism - Mobiluncus curtisii
KEGG pathway mcu01210
Class: Pathway map

[Modules complete in this genome]
* Valine/isoleucine biosynthesis, pyruvate => valine / 2-oxobutanoate => isoleucine (M00019)
* Ornithine biosynthesis, glutamate => ornithine (M00028)
* Citrate cycle, first carbon oxidation, oxaloacetate => 2-oxoglutarate (M00010)
* Citrate cycle, second carbon oxidation, 2-oxoglutarate => oxaloacetate (M00011)
* Leucine biosynthesis, 2-oxoisovalerate => 2-oxoisocaproate (M00432)
* Pyruvate oxidation, pyruvate => acetyl-CoA (M00307)
